AGORA2 Escherichia coli 75: Phenylalanine metabolism
Organism: Escherichia coli 75
34 reactions and 39 genes.

1. 3-hydroxycinnamate hydroxylase, EC 1.14.13.-
   3-hydroxycinnamic acid + H+ + NADH + O2 => 2,3-dihydroxicinnamic acid + H2O + NAD+  (cytosol)
   Genes: EC75_RS03330

2. 2,3-dihydroxycinnamate 1,2-dioxygenase, EC 1.13.11.16
   2,3-dihydroxicinnamic acid + O2 => H+ + 2-hydroxy-6-ketononatrienedioate  (cytosol)
   Genes: EC75_RS03335

3. 2-hydroxy-6-ketononotrienedioate hydrolase, EC 3.7.1.14
   H2O + 2-hydroxy-6-ketononatrienedioate => Fumarate + H+ + 2-Oxopent-4-enoate  (cytosol)
   Genes: EC75_RS03340

4. 2-oxopent-4-enoate hydratase, EC 4.2.1.80
   H2O + 2-Oxopent-4-enoate => 4-Hydroxy-2-oxopentanoate  (cytosol)
   Genes: EC75_RS03345 or WP_000160710.1

5. 4-hydroxy-2-oxopentanoate aldolase, EC 4.1.3.39
   4-Hydroxy-2-oxopentanoate => Acetaldehyde + Pyruvate  (cytosol)
   Genes: (EC75_RS03355 or WP_001013499.1) or (WP_001013499.1 or EC75_RS03355)

6. 3-(3-hydroxy-phenyl)propionate hydroxylase, EC 1.14.13.-
   3-(3-hydroxy-phenyl)propionate + H+ + NADH + O2 => 3-(2,3-Dihydroxyphenyl)propanoate + H2O + NAD+  (cytosol)
   Genes: EC75_RS03330

7. 2,3-dihydroxypheylpropionate 1,2-dioxygenase, EC 1.13.11.16
   3-(2,3-Dihydroxyphenyl)propanoate + O2 => H+ + 2-Hydroxy-6-oxonona-2,4-diene-1,9-dioate  (cytosol)
   Genes: EC75_RS03335

8. 2-hydroxy-6-ketonona-2,4-dienedioic acid hydrolase, EC 3.7.1.-
   H2O + 2-Hydroxy-6-oxonona-2,4-diene-1,9-dioate => H+ + 2-Oxopent-4-enoate + Succinate  (cytosol)
   Genes: EC75_RS03340

9. Cinnamate dioxygenase, EC 1.14.12.19, 1.14.12.-
   trans-Cinnamate + H+ + NADH + O2 => cis-3-(3-carboxyethenyl)-3,5-cyclohexadiene-1,2-diol + NAD+  (cytosol)
   Genes: EC75_RS14050 or EC75_RS14045

10. 2,3-dihydroxycinnamate dehydrogenase, EC 1.3.1.87
   cis-3-(3-carboxyethenyl)-3,5-cyclohexadiene-1,2-diol + NAD+ => 2,3-dihydroxicinnamic acid + H+ + NADH  (cytosol)
   Genes: EC75_RS14035

11. 3-deoxy-D-arabino-heptulosonate 7-phosphate synthetase, EC 4.1.2.15
   D-Erythrose 4-phosphate + H2O + Phosphoenolpyruvate => 2-Dehydro-3-deoxy-D-arabino-heptonate 7-phosphate + phosphate  (cytosol)
   Genes: (EC75_RS05170 or EC75_RS10615 or EC75_RS01980) and unknown genes

12. 3-dehydroquinate synthase, EC 4.2.3.4
   2-Dehydro-3-deoxy-D-arabino-heptonate 7-phosphate => 3-Dehydroquinate + phosphate  (cytosol)
   Genes: WP_000439848.1 or EC75_RS09000

13. 3-dehydroquinate dehydratase, irreversible, EC 4.2.1.10
   3-Dehydroquinate => 3-Dehydroshikimate + H2O  (cytosol)
   Genes: EC75_RS02040

14. shikimate dehydrogenase, EC 1.1.1.25
   3-Dehydroshikimate + H+ + NADPH <=> NADP+ + Shikimate  (cytosol)
   Genes: EC75_RS09535 or EC75_RS02045 or WP_000451243.1 or WP_000383475.1

15. shikimate:NAD+ 3-oxidoreductase
   NAD+ + Shikimate <=> 3-Dehydroshikimate + H+ + NADH  (cytosol)
   Genes: WP_000383475.1

16. shikimate kinase, EC 2.7.1.71
   ATP + Shikimate => ADP + H+ + Shikimate 5-phosphate  (cytosol)
   Genes: 752788.3.2619_1.peg

17. 3-phosphoshikimate 1-carboxyvinyltransferase, EC 2.5.1.19
   Phosphoenolpyruvate + Shikimate 5-phosphate <=> 5-O-(1-Carboxyvinyl)-3-phosphoshikimate + phosphate  (cytosol)
   Genes: 752788.3.3249_6.peg

18. chorismate synthase, EC 4.2.3.5
   5-O-(1-Carboxyvinyl)-3-phosphoshikimate => chorismate + phosphate  (cytosol)
   Genes: 752788.3.1390.peg

19. chorismate mutase, EC 5.4.99.5
   chorismate => Prephenate  (cytosol)
   Genes: 752788.3.2312_10_23.peg or 752788.3.2313_10_13.peg

20. L-arogenate aminotransferase
   L-Arogenate + 2-Oxoglutarate <=> L-glutamate + Prephenate  (cytosol)
   Genes: WP_001375279.1 or EC75_RS12805

21. Phenylalanine Transaminase, EC 2.6.1.1, 2.6.1.42, 2.6.1.5, 2.6.1.57, 2.6.1.58, 2.6.1.9
   2-Oxoglutarate + L-phenylalanine <=> L-glutamate + keto-phenylpyruvate  (cytosol)
   Genes: 752788.3.1079_20.peg or 752788.3.2753_21.peg or 752788.3.2754_21.peg or 752788.3.3228_21.peg or 752788.3.634_16.peg

22. Phenylpyruvate:Oxygen Oxidoreductase (Hydroxylating, Decarboxylating), EC 1.13.11.27
   O2 + keto-phenylpyruvate => 2-Hydroxyphenylacetate + CO2  (cytosol)
   Genes: EC75_RS17685 or EC75_RS17685

23. L-arogenate:2-oxoglutarate aminotransferase, EC 2.6.1.57
   L-Arogenate + Oxaloacetate <=> L-aspartate + Prephenate  (cytosol)
   Genes: 752788.3.1079_20.peg or 752788.3.2753_21.peg or 752788.3.2754_21.peg or 752788.3.3228_21.peg or 752788.3.634_16.peg

24. prephenate dehydratase, EC 4.2.1.51
   H+ + Prephenate => CO2 + H2O + keto-phenylpyruvate  (cytosol)
   Genes: 752788.3.2313_10_13.peg

25. L-quinate:NADP+ 3-oxidoreductase
   NADP+ + Quinate <=> 3-Dehydroquinate + H+ + NADPH  (cytosol)
   Genes: WP_000383475.1

26. Quinate:NAD+ 5-oxidoreductase
   NAD+ + Quinate <=> 3-Dehydroquinate + H+ + NADH  (cytosol)
   Genes: WP_000383475.1

27. Melilotate 3-monooxygenase, EC 1.14.13.4
   H+ + Melilotate + NADH + O2 => 3-(2,3-Dihydroxyphenyl)propanoate + H2O + NAD+  (cytosol)
   Genes: EC75_RS03330

28. L-Phenylalanine Carboxy-Lyase, EC 4.1.1.28, 4.1.1.53
   H+ + L-phenylalanine => CO2 + 2-phenylethanamine  (cytosol)
   Genes: EC75_RS18780 or WP_001005586.1

29. Phenylpropanoate Dioxygenase, EC 1.14.12.19
   H+ + NADH + O2 + Phenylpropanoate => cis-3-(3-carboxyethyl)-3,5-cyclohexadiene-1,2-diol + NAD+  (cytosol)
   Genes: EC75_RS14050 or EC75_RS14045 or (EC75_RS14040 and EC75_RS14030)

30. 2,3-dihydroxyphenylpropionate dehydrogenase, EC 1.3.1.87
   cis-3-(3-carboxyethyl)-3,5-cyclohexadiene-1,2-diol + NAD+ => 3-(2,3-Dihydroxyphenyl)propanoate + H+ + NADH  (cytosol)
   Genes: EC75_RS14035

31. Phenylacetaldehyde:NAD+ Oxidoreductase Phenylalanine Metabolism Styrene Degradation, EC 1.2.1.5
   H2O + NAD+ + phenylacetaldehyde => 2 H+ + NADH + phenylacetate  (cytosol)
   Genes: EC75_RS08085

32. Phenylacetate Coenzyme A Ligase, EC 6.2.1.30
   ATP + CoA + phenylacetate => AMP + phenylacetyl-CoA(4-) + Diphosphate  (cytosol)
   Genes: EC75_RS08150

33. predicted multicomponent oxygenase/reductase subunit for phenylacetic acid degradation, EC 1.14.13.149
   H2O + O2 + phenylacetyl-CoA(4-) => cis-dihydrodiol derivative of phenylacetyl-CoA  (cytosol)

34. Beta-ketoadipyl-CoA thiolase, EC 2.3.1.16
   CoA + cis-dihydrodiol derivative of phenylacetyl-CoA + H2O => Acetyl-CoA + 3-hydroxyadipyl-CoA  (cytosol)

Genes: EC75_RS03330, 752788.3.2312_10_23.peg, 752788.3.2313_10_13.peg, 752788.3.1390.peg, EC75_RS14050, EC75_RS14045, EC75_RS05170, EC75_RS10615, EC75_RS01980, EC75_RS14035, EC75_RS03335, WP_000439848.1, EC75_RS09000, EC75_RS02040, EC75_RS03340, EC75_RS03355, WP_001013499.1, WP_001375279.1, EC75_RS12805, 752788.3.1079_20.peg, 752788.3.2753_21.peg, 752788.3.2754_21.peg, 752788.3.3228_21.peg, 752788.3.634_16.peg, EC75_RS03345, WP_000160710.1, EC75_RS08150, EC75_RS18780, WP_001005586.1, EC75_RS17685, EC75_RS14040, EC75_RS14030, 752788.3.3249_6.peg, WP_000383475.1, EC75_RS09535, EC75_RS02045, WP_000451243.1, 752788.3.2619_1.peg, EC75_RS08085